Pathway: Homologous recombination - Planctomyces sp. SH-PL14
KEGG pathway pls03440
Organism: Planctomyces sp. SH-PL14 (Prokaryotes > Bacteria > Planctomycetota > Planctomyces)
Derived from the reference map by orthology, which does not show that the pathway is active here.
Class: Genetic Information Processing > Replication and repair

Homologous recombination (HR) is essential for the accurate repair of DNA double-strand breaks (DSBs), potentially lethal lesions. HR takes place in the late S-G2 phase of the cell cycle and involves the generation of a single-stranded region of DNA, followed by strand invasion, formation of a Holliday junction, DNA synthesis using the intact strand as a template, branch migration and resolution. It is investigated that RecA/Rad51 family proteins play a central role. The breast cancer susceptibility protein Brca2 and the RecQ helicase BLM (Bloom syndrome mutated) are tumor suppressors that maintain genome integrity, at least in part, through HR.

Genes
- recJ (VT03_05265): Single-stranded-DNA-specific exonuclease RecJ [K07462; EC 3.1.-.-]
- ssb (VT03_08575): Single-stranded DNA-binding protein [K03111]
- recO (VT03_25155): DNA repair protein RecO [K03584]
- recR (VT03_02270): Recombination protein RecR [K06187]
- VT03_19350: recombinase A [K03553]
- ruvA (VT03_09130): Holliday junction ATP-dependent DNA helicase RuvA [K03550]
- ruvB_2 (VT03_15765): Holliday junction ATP-dependent DNA helicase RuvB [K03551; EC 5.6.2.4]
- ruvC (VT03_15645): Crossover junction endodeoxyribonuclease RuvC [K01159; EC 3.1.21.10]
- VT03_10215: Divergent AAA domain protein [K03655; EC 5.6.2.4]
- recG (VT03_18500): ATP-dependent DNA helicase RecG [K03655; EC 5.6.2.4]
- dnaE (VT03_07015): DNA polymerase III subunit alpha [K02337; EC 2.7.7.7]
- dnaN (VT03_12745): DNA polymerase III subunit beta [K02338; EC 2.7.7.7]
- dnaX_1 (VT03_02280): DNA polymerase III subunit tau [K02343; EC 2.7.7.7]
- VT03_17760: DNA polymerase III subunit delta [K02340; EC 2.7.7.7]
- dnaX_2 (VT03_02475): DNA polymerase III subunit tau [K02341; EC 2.7.7.7]
- priA (VT03_20590): Primosomal protein N' [K04066; EC 5.6.2.4]
